1780380.0 (lanl/friendlyNets): Fructose and mannose metabolism
Organism: Eubacteriaceae bacterium CHKCI004
3 reactions and 2 genes.
The model file names no subsystems; reactions are grouped by the subsystem or pathway that their identifiers have in BiGG, VMH, KEGG or MetaCyc, so a group may be only a fragment of its pathway.

- D-fructose-1-phosphate <=> D-Glyceraldehyde + Glycerone-phosphate in the cytosol. D-Fructose 1-phosphate D-glyceraldehyde-3-phosphate-lyase (EC 4.1.2.13), encoded by MCL1802279.1.
- D-mannose-6-phosphate <=> D-Mannose1-phosphate in the cytosol. D-Mannose 6-phosphate 1,6-phosphomutase (EC 5.4.2.8), encoded by MCL1804287.1.
- NAD + D-mannitol-1-phosphate => NADH + H+ + 6-O-phosphonato-beta-D-fructofuranose in the cytosol. D-Mannitol-1-phosphate:NAD+ 5-oxidoreductase (EC 1.1.1.140), no gene assigned.